Pathway: Pinene, camphor and geraniol degradation - Salmonella enterica subsp. enterica serovar Newport USMARC-S3124.1
KEGG pathway senn00907
Organism: Salmonella enterica subsp. enterica serovar Newport USMARC-S3124.1 (Prokaryotes > Bacteria > Enterobacteria > Salmonella)
The steps and any description are KEGG's general ones. This genome's genes are matched to them by orthology.
Class: Metabolism > Metabolism of terpenoids and polyketides

Reactions
Geraniol => Geranial. Geraniol + NADP+ <=> Geranial + NADPH + H+ (R03581, EC 1.1.1.183). Catalysed by alcohol/geraniol dehydrogenase (NADP+): SN31241_8560.
7-Methyl-3-oxo-6-octenoyl-CoA => 5-Methylhex-4-enoyl-CoA. 7-Methyl-3-oxo-6-octenoyl-CoA + CoA <=> 5-Methylhex-4-enoyl-CoA + Acetyl-CoA (R08091, EC 2.3.1.16). Catalysed by acetyl-CoA acyltransferase: SN31241_34970, SN31241_47470.
(2E)-5-Methylhexa-2,4-dienoyl-CoA => 3-Hydroxy-5-methylhex-4-enoyl-CoA. (2E)-5-Methylhexa-2,4-dienoyl-CoA + H2O <=> 3-Hydroxy-5-methylhex-4-enoyl-CoA (R08093, EC 4.2.1.17). Catalysed by 3-hydroxyacyl-CoA dehydrogenase / enoyl-CoA hydratase / 3-hydroxybutyryl-CoA epimerase: SN31241_34960; 3-hydroxyacyl-CoA dehydrogenase / enoyl-CoA hydratase / 3-hydroxybutyryl-CoA epimerase / enoyl-CoA isomerase: SN31241_47460.
3-Hydroxy-5-methylhex-4-enoyl-CoA => 5-Methyl-3-oxo-4-hexenoyl-CoA. 3-Hydroxy-5-methylhex-4-enoyl-CoA + NAD+ <=> 5-Methyl-3-oxo-4-hexenoyl-CoA + NADH + H+ (R08094, EC 1.1.1.35). Catalysed by 3-hydroxyacyl-CoA dehydrogenase / enoyl-CoA hydratase / 3-hydroxybutyryl-CoA epimerase: SN31241_34960; 3-hydroxyacyl-CoA dehydrogenase / enoyl-CoA hydratase / 3-hydroxybutyryl-CoA epimerase / enoyl-CoA isomerase: SN31241_47460.
5-Methyl-3-oxo-4-hexenoyl-CoA => 3-Methylcrotonyl-CoA. 5-Methyl-3-oxo-4-hexenoyl-CoA + CoA <=> 3-Methylcrotonyl-CoA + Acetyl-CoA (R08095, EC 2.3.1.16). Catalysed by acetyl-CoA acyltransferase: SN31241_34970, SN31241_47470.
cis-2-Methyl-5-isopropylhexa-2,5-dienoyl-CoA => 3-Hydroxy-2,6-dimethyl-5-methylene-heptanoyl-CoA. cis-2-Methyl-5-isopropylhexa-2,5-dienoyl-CoA + H2O <=> 3-Hydroxy-2,6-dimethyl-5-methylene-heptanoyl-CoA (R06411, EC 4.2.1.17). Catalysed by 3-hydroxyacyl-CoA dehydrogenase / enoyl-CoA hydratase / 3-hydroxybutyryl-CoA epimerase: SN31241_34960; 3-hydroxyacyl-CoA dehydrogenase / enoyl-CoA hydratase / 3-hydroxybutyryl-CoA epimerase / enoyl-CoA isomerase: SN31241_47460.
trans-2-Methyl-5-isopropylhexa-2,5-dienoyl-CoA => 3-Hydroxy-2,6-dimethyl-5-methylene-heptanoyl-CoA. trans-2-Methyl-5-isopropylhexa-2,5-dienoyl-CoA + H2O <=> 3-Hydroxy-2,6-dimethyl-5-methylene-heptanoyl-CoA (R06412, EC 4.2.1.17). Catalysed by 3-hydroxyacyl-CoA dehydrogenase / enoyl-CoA hydratase / 3-hydroxybutyryl-CoA epimerase: SN31241_34960; 3-hydroxyacyl-CoA dehydrogenase / enoyl-CoA hydratase / 3-hydroxybutyryl-CoA epimerase / enoyl-CoA isomerase: SN31241_47460.
Nerol => cis-Citral. Nerol + NADP+ <=> cis-Citral + NADPH + H+ (R08083, EC 1.1.1.183). Catalysed by alcohol/geraniol dehydrogenase (NADP+): SN31241_8560.
